SRR9275185.asm1 (Gibbons-Lab/2021_microbiome_course_data): Metabolite Repair
Organism: an organism or community that the file does not name
8 reactions and 1 gene.
The model file names no subsystems; reactions are grouped by the subsystem or pathway that their identifiers have in BiGG, VMH, KEGG or MetaCyc, so a group may be only a fragment of its pathway.

reaction | equation | compartment | EC | gene rule | PMID
NADH hydratase | H2O + NADH -> (R)-NADHX | cytosol | - | k141_55_120 (can also be spontaneous) | -
NADHX epimerase | Adenosine 5'-(3-{5-[(2S)-5-carbamoyl-2-hydroxy-3,4-dihydropyridin-1-yl]-5-deoxy-?-D-ribofuranosyl} dihydrogen diphosphate) <-> (R)-NADHX | cytosol | - | - | -
NADH hydratase | H2O + NADH -> Adenosine 5'-(3-{5-[(2S)-5-carbamoyl-2-hydroxy-3,4-dihydropyridin-1-yl]-5-deoxy-?-D-ribofuranosyl} dihydrogen diphosphate) | cytosol | - | k141_55_120 (can also be spontaneous) | -
NADHX dehydratase | ADP + Adenosine 5'-(3-{5-[(2S)-5-carbamoyl-2-hydroxy-3,4-dihydropyridin-1-yl]-5-deoxy-?-D-ribofuranosyl} dihydrogen diphosphate) -> AMP + H+ + NADH + Phosphate | cytosol | - | - | -
NADPH hydratase | H2O + NADPH -> (R)-NADPHX | cytosol | - | k141_55_120 (can also be spontaneous) | -
NADPHX epimerase | (R)-NADPHX <-> (S)-NADPHX | cytosol | - | - | -
NADPHX dehydratase | ADP + (S)-NADPHX -> AMP + H+ + NADPH + Phosphate | cytosol | - | - | -
NADPH hydratase | H2O + NADPH -> (S)-NADPHX | cytosol | - | k141_55_120 (can also be spontaneous) | -